A KEGG organism pathway
Organism: Rickettsiales endosymbiont of Stachyamoeba lipophora (Prokaryotes > Bacteria > Alphaproteobacteria > unclassified Rickettsiales) (part 1 of 4)
Genes are placed on KEGG's reference pathway by orthology. The organism may not use every step.

Reaction sequence 1
Step 1: Acetyl-[acyl-carrier protein] + Malonyl-[acyl-carrier protein] <=> Acetoacetyl-[acp]. Acetyl-[acyl-carrier protein] + Malonyl-[acyl-carrier protein] <=> Acetoacetyl-[acp] + CO2 + Acyl-carrier protein (R04355, EC 2.3.1.179). Catalysed by 3-oxoacyl-[acyl-carrier-protein] synthase II: fabF (EF513_00965).
Step 2: Acetoacetyl-[acp] <=> (3R)-3-Hydroxybutanoyl-[acyl-carrier protein]. (3R)-3-Hydroxybutanoyl-[acyl-carrier protein] + NADP+ <=> Acetoacetyl-[acp] + NADPH + H+ (R04533, EC 1.1.1.100). Catalysed by 3-oxoacyl-[acyl-carrier protein] reductase: fabG (EF513_00955), EF513_02835.
Step 3: (3R)-3-Hydroxybutanoyl-[acyl-carrier protein] <=> But-2-enoyl-[acyl-carrier protein]. (3R)-3-Hydroxybutanoyl-[acyl-carrier protein] <=> But-2-enoyl-[acyl-carrier protein] + H2O (R04428, EC 4.2.1.59). Catalysed by 3-hydroxyacyl-[acyl-carrier-protein] dehydratase: fabZ (EF513_04365).
Step 4: But-2-enoyl-[acyl-carrier protein] <=> Butyryl-[acp]. Butyryl-[acp] + NAD+ <=> But-2-enoyl-[acyl-carrier protein] + NADH + H+ (R04429, EC 1.3.1.9). Catalysed by enoyl-[acyl-carrier protein] reductase I: fabI (EF513_06605); enoyl-[acyl-carrier protein] reductase II: EF513_06615. Alternatively: Butyryl-[acp] + NADP+ <=> But-2-enoyl-[acyl-carrier protein] + NADPH + H+ (R04430, EC 1.3.1.10). Catalysed by enoyl-[acyl-carrier protein] reductase I: fabI.
Step 5: Butyryl-[acp] + Malonyl-[acyl-carrier protein] <=> 3-Oxohexanoyl-[acp]. Butyryl-[acp] + Malonyl-[acyl-carrier protein] <=> 3-Oxohexanoyl-[acp] + CO2 + Acyl-carrier protein (R04952, EC 2.3.1.179). Catalysed by 3-oxoacyl-[acyl-carrier-protein] synthase II: fabF.
Step 6: 3-Oxohexanoyl-[acp] <=> (3R)-3-Hydroxyhexanoyl-[acyl-carrier protein]. (3R)-3-Hydroxyhexanoyl-[acyl-carrier protein] + NADP+ <=> 3-Oxohexanoyl-[acp] + NADPH + H+ (R04953, EC 1.1.1.100). Catalysed by 3-oxoacyl-[acyl-carrier protein] reductase: fabG, EF513_02835.
Step 7: (3R)-3-Hydroxyhexanoyl-[acyl-carrier protein] <=> trans-Hex-2-enoyl-[acp]. (3R)-3-Hydroxyhexanoyl-[acyl-carrier protein] <=> trans-Hex-2-enoyl-[acp] + H2O (R04954, EC 4.2.1.59). Catalysed by 3-hydroxyacyl-[acyl-carrier-protein] dehydratase: fabZ.
Step 8: trans-Hex-2-enoyl-[acp] <=> Hexanoyl-[acp]. Hexanoyl-[acp] + NAD+ <=> trans-Hex-2-enoyl-[acp] + NADH + H+ (R04955, EC 1.3.1.9). Catalysed by enoyl-[acyl-carrier protein] reductase I: fabI; enoyl-[acyl-carrier protein] reductase II: EF513_06615. Alternatively: Hexanoyl-[acp] + NADP+ <=> trans-Hex-2-enoyl-[acp] + NADPH + H+ (R04956, EC 1.3.1.10). Catalysed by enoyl-[acyl-carrier protein] reductase I: fabI.
Step 9: Hexanoyl-[acp] + Malonyl-[acyl-carrier protein] <=> 3-Oxooctanoyl-[acp]. Hexanoyl-[acp] + Malonyl-[acyl-carrier protein] <=> 3-Oxooctanoyl-[acp] + CO2 + Acyl-carrier protein (R04957, EC 2.3.1.179). Catalysed by 3-oxoacyl-[acyl-carrier-protein] synthase II: fabF.
Step 10: 3-Oxooctanoyl-[acp] <=> (3R)-3-Hydroxyoctanoyl-[acyl-carrier protein]. (3R)-3-Hydroxyoctanoyl-[acyl-carrier protein] + NADP+ <=> 3-Oxooctanoyl-[acp] + NADPH + H+ (R04536, EC 1.1.1.100). Catalysed by 3-oxoacyl-[acyl-carrier protein] reductase: fabG, EF513_02835.
Step 11: (3R)-3-Hydroxyoctanoyl-[acyl-carrier protein] <=> trans-Oct-2-enoyl-[acp]. (3R)-3-Hydroxyoctanoyl-[acyl-carrier protein] <=> trans-Oct-2-enoyl-[acp] + H2O (R04537, EC 4.2.1.59). Catalysed by 3-hydroxyacyl-[acyl-carrier-protein] dehydratase: fabZ.
Step 12: trans-Oct-2-enoyl-[acp] <=> Octanoyl-[acp]. Octanoyl-[acp] + NAD+ <=> trans-Oct-2-enoyl-[acp] + NADH + H+ (R04958, EC 1.3.1.9). Catalysed by enoyl-[acyl-carrier protein] reductase I: fabI; enoyl-[acyl-carrier protein] reductase II: EF513_06615. Alternatively: Octanoyl-[acp] + NADP+ <=> trans-Oct-2-enoyl-[acp] + NADPH + H+ (R04959, EC 1.3.1.10). Catalysed by enoyl-[acyl-carrier protein] reductase I: fabI.
Step 13: Octanoyl-[acp] + Malonyl-[acyl-carrier protein] <=> 3-Oxodecanoyl-[acp]. Octanoyl-[acp] + Malonyl-[acyl-carrier protein] <=> 3-Oxodecanoyl-[acp] + CO2 + Acyl-carrier protein (R04960, EC 2.3.1.179). Catalysed by 3-oxoacyl-[acyl-carrier-protein] synthase II: fabF.
Step 14: 3-Oxodecanoyl-[acp] <=> (3R)-3-Hydroxydecanoyl-[acyl-carrier protein]. (3R)-3-Hydroxydecanoyl-[acyl-carrier protein] + NADP+ <=> 3-Oxodecanoyl-[acp] + NADPH (R04534, EC 1.1.1.100). Catalysed by 3-oxoacyl-[acyl-carrier protein] reductase: fabG, EF513_02835.
Step 15: (3R)-3-Hydroxydecanoyl-[acyl-carrier protein] <=> trans-Dec-2-enoyl-[acp]. (3R)-3-Hydroxydecanoyl-[acyl-carrier protein] <=> trans-Dec-2-enoyl-[acp] + H2O (R04535, EC 4.2.1.59). Catalysed by 3-hydroxyacyl-[acyl-carrier-protein] dehydratase: fabZ.
Step 16: trans-Dec-2-enoyl-[acp] <=> Decanoyl-[acp]. Decanoyl-[acp] + NAD+ <=> trans-Dec-2-enoyl-[acp] + NADH + H+ (R04961, EC 1.3.1.9). Catalysed by enoyl-[acyl-carrier protein] reductase I: fabI; enoyl-[acyl-carrier protein] reductase II: EF513_06615. Alternatively: Decanoyl-[acp] + NADP+ <=> trans-Dec-2-enoyl-[acp] + NADPH + H+ (R04962, EC 1.3.1.10). Catalysed by enoyl-[acyl-carrier protein] reductase I: fabI.
Step 17: Decanoyl-[acp] + Malonyl-[acyl-carrier protein] <=> 3-Oxododecanoyl-[acp]. Decanoyl-[acp] + Malonyl-[acyl-carrier protein] <=> 3-Oxododecanoyl-[acp] + CO2 + Acyl-carrier protein (R04963, EC 2.3.1.179). Catalysed by 3-oxoacyl-[acyl-carrier-protein] synthase II: fabF.
Step 18: 3-Oxododecanoyl-[acp] <=> (3R)-3-Hydroxydodecanoyl-[acyl-carrier protein]. (3R)-3-Hydroxydodecanoyl-[acyl-carrier protein] + NADP+ <=> 3-Oxododecanoyl-[acp] + NADPH + H+ (R04964, EC 1.1.1.100). Catalysed by 3-oxoacyl-[acyl-carrier protein] reductase: fabG, EF513_02835.
Step 19: (3R)-3-Hydroxydodecanoyl-[acyl-carrier protein] <=> trans-Dodec-2-enoyl-[acp]. (3R)-3-Hydroxydodecanoyl-[acyl-carrier protein] <=> trans-Dodec-2-enoyl-[acp] + H2O (R04965, EC 4.2.1.59). Catalysed by 3-hydroxyacyl-[acyl-carrier-protein] dehydratase: fabZ.
Step 20: trans-Dodec-2-enoyl-[acp] <=> Dodecanoyl-[acyl-carrier protein]. Dodecanoyl-[acyl-carrier protein] + NAD+ <=> trans-Dodec-2-enoyl-[acp] + NADH + H+ (R04724, EC 1.3.1.9). Catalysed by enoyl-[acyl-carrier protein] reductase I: fabI; enoyl-[acyl-carrier protein] reductase II: EF513_06615. Alternatively: Dodecanoyl-[acyl-carrier protein] + NADP+ <=> trans-Dodec-2-enoyl-[acp] + NADPH + H+ (R04725, EC 1.3.1.10). Catalysed by enoyl-[acyl-carrier protein] reductase I: fabI.
Step 21: Dodecanoyl-[acyl-carrier protein] + Malonyl-[acyl-carrier protein] <=> 3-Oxotetradecanoyl-[acp]. Dodecanoyl-[acyl-carrier protein] + Malonyl-[acyl-carrier protein] <=> 3-Oxotetradecanoyl-[acp] + CO2 + Acyl-carrier protein (R04726, EC 2.3.1.179). Catalysed by 3-oxoacyl-[acyl-carrier-protein] synthase II: fabF.
Step 22: 3-Oxotetradecanoyl-[acp] <=> (3R)-3-Hydroxytetradecanoyl-[acyl-carrier protein]. (3R)-3-Hydroxytetradecanoyl-[acyl-carrier protein] + NADP+ <=> 3-Oxotetradecanoyl-[acp] + NADPH + H+ (R04566, EC 1.1.1.100). Catalysed by 3-oxoacyl-[acyl-carrier protein] reductase: fabG, EF513_02835.
Step 23: (3R)-3-Hydroxytetradecanoyl-[acyl-carrier protein] <=> trans-Tetradec-2-enoyl-[acp]. (3R)-3-Hydroxytetradecanoyl-[acyl-carrier protein] <=> trans-Tetradec-2-enoyl-[acp] + H2O (R04568, EC 4.2.1.59). Catalysed by 3-hydroxyacyl-[acyl-carrier-protein] dehydratase: fabZ.
Step 24: trans-Tetradec-2-enoyl-[acp] <=> Tetradecanoyl-[acp]. Tetradecanoyl-[acp] + NAD+ <=> trans-Tetradec-2-enoyl-[acp] + NADH + H+ (R04966, EC 1.3.1.9). Catalysed by enoyl-[acyl-carrier protein] reductase I: fabI; enoyl-[acyl-carrier protein] reductase II: EF513_06615. Alternatively: Tetradecanoyl-[acp] + NADP+ <=> trans-Tetradec-2-enoyl-[acp] + NADPH + H+ (R04967, EC 1.3.1.10). Catalysed by enoyl-[acyl-carrier protein] reductase I: fabI.
Step 25: Tetradecanoyl-[acp] + Malonyl-[acyl-carrier protein] <=> 3-Oxohexadecanoyl-[acp]. Tetradecanoyl-[acp] + Malonyl-[acyl-carrier protein] <=> 3-Oxohexadecanoyl-[acp] + CO2 + Acyl-carrier protein (R04968, EC 2.3.1.179). Catalysed by 3-oxoacyl-[acyl-carrier-protein] synthase II: fabF.
Step 26: 3-Oxohexadecanoyl-[acp] <=> (3R)-3-Hydroxypalmitoyl-[acyl-carrier protein]. (3R)-3-Hydroxypalmitoyl-[acyl-carrier protein] + NADP+ <=> 3-Oxohexadecanoyl-[acp] + NADPH + H+ (R04543, EC 1.1.1.100). Catalysed by 3-oxoacyl-[acyl-carrier protein] reductase: fabG, EF513_02835.
Step 27: (3R)-3-Hydroxypalmitoyl-[acyl-carrier protein] <=> trans-Hexadec-2-enoyl-[acp]. (3R)-3-Hydroxypalmitoyl-[acyl-carrier protein] <=> trans-Hexadec-2-enoyl-[acp] + H2O (R04544, EC 4.2.1.59). Catalysed by 3-hydroxyacyl-[acyl-carrier-protein] dehydratase: fabZ.
Step 28: trans-Hexadec-2-enoyl-[acp] <=> Hexadecanoyl-[acp]. Hexadecanoyl-[acp] + NAD+ <=> trans-Hexadec-2-enoyl-[acp] + NADH + H+ (R04969, EC 1.3.1.9). Catalysed by enoyl-[acyl-carrier protein] reductase I: fabI; enoyl-[acyl-carrier protein] reductase II: EF513_06615. Alternatively: Hexadecanoyl-[acp] + NADP+ <=> trans-Hexadec-2-enoyl-[acp] + NADPH + H+ (R04970, EC 1.3.1.10). Catalysed by enoyl-[acyl-carrier protein] reductase I: fabI.

Reaction sequence 2
Step 1: Acetyl-CoA + Oxaloacetate <=> Citrate. Citrate + CoA <=> Acetyl-CoA + H2O + Oxaloacetate (R00351, EC 2.3.3.1). Catalysed by citrate synthase: EF513_00465.
Step 2: Citrate <=> Isocitrate. Citrate <=> cis-Aconitate + H2O (R01325, EC 4.2.1.3). Catalysed by aconitate hydratase A / 2-methylisocitrate dehydratase: acnA (EF513_07240). Then: Isocitrate <=> cis-Aconitate + H2O (R01900, EC 4.2.1.3). Catalysed by aconitate hydratase A / 2-methylisocitrate dehydratase: acnA. Alternatively: Citrate <=> Isocitrate (R01324, EC 4.2.1.3). Catalysed by aconitate hydratase A / 2-methylisocitrate dehydratase: acnA.
Step 3: Isocitrate <=> 2-Oxoglutarate. Isocitrate + NADP+ <=> Oxalosuccinate + NADPH + H+ (R01899, EC 1.1.1.42). Catalysed by isocitrate dehydrogenase: EF513_04300, EF513_04760. Then: Oxalosuccinate <=> 2-Oxoglutarate + CO2 (R00268, EC 1.1.1.42). Catalysed by isocitrate dehydrogenase: EF513_04300, EF513_04760. Alternatively: Isocitrate + NADP+ <=> 2-Oxoglutarate + CO2 + NADPH + H+ (R00267, EC 1.1.1.42). Catalysed by isocitrate dehydrogenase: EF513_04300, EF513_04760.
Step 4: 2-Oxoglutarate + Enzyme N6-(lipoyl)lysine => [Dihydrolipoyllysine-residue succinyltransferase] S-succinyldihydrolipoyllysine. 2-Oxoglutarate + Thiamin diphosphate <=> 3-Carboxy-1-hydroxypropyl-ThPP + CO2 (R00621, EC 1.2.4.2). Catalysed by 2-oxoglutarate dehydrogenase E1 component: EF513_03485. Then: 3-Carboxy-1-hydroxypropyl-ThPP + Enzyme N6-(lipoyl)lysine <=> [Dihydrolipoyllysine-residue succinyltransferase] S-succinyldihydrolipoyllysine + Thiamin diphosphate (R03316, EC 1.2.4.2). Catalysed by 2-oxoglutarate dehydrogenase E1 component: EF513_03485. Alternatively: 2-Oxoglutarate + Enzyme N6-(lipoyl)lysine <=> [Dihydrolipoyllysine-residue succinyltransferase] S-succinyldihydrolipoyllysine + CO2 (R01700, EC 1.2.4.2). Catalysed by 2-oxoglutarate dehydrogenase E1 component: EF513_03485.
Step 5: [Dihydrolipoyllysine-residue succinyltransferase] S-succinyldihydrolipoyllysine => Succinyl-CoA + Enzyme N6-(dihydrolipoyl)lysine. Succinyl-CoA + Enzyme N6-(dihydrolipoyl)lysine <=> CoA + [Dihydrolipoyllysine-residue succinyltransferase] S-succinyldihydrolipoyllysine (R02570, EC 2.3.1.61). Catalysed by 2-oxoglutarate dehydrogenase E2 component (dihydrolipoamide succinyltransferase): odhB (EF513_03490).
Step 6: Enzyme N6-(dihydrolipoyl)lysine <=> Enzyme N6-(lipoyl)lysine. Enzyme N6-(dihydrolipoyl)lysine + NAD+ <=> Enzyme N6-(lipoyl)lysine + NADH + H+ (R07618, EC 1.8.1.4). Catalysed by dihydrolipoyl dehydrogenase: EF513_03495, lpdA (EF513_06360).
Step 7: Succinyl-CoA <=> Succinate. ATP + Succinate + CoA <=> ADP + Orthophosphate + Succinyl-CoA (R00405, EC 6.2.1.5). Catalysed by succinyl-CoA synthetase alpha subunit: sucD (EF513_03480); succinyl-CoA synthetase beta subunit: EF513_03475.
Step 8: Succinate <=> Fumarate. Quinone + Succinate <=> Hydroquinone + Fumarate (R02164, EC 1.3.5.1). Catalysed by succinate dehydrogenase flavoprotein subunit: EF513_06815; succinate dehydrogenase iron-sulfur subunit: EF513_06820; succinate dehydrogenase cytochrome b subunit: sdhC (EF513_06805); succinate dehydrogenase membrane anchor subunit: sdhD (EF513_06810).
Step 9: Fumarate <=> (S)-Malate. (S)-Malate <=> Fumarate + H2O (R01082, EC 4.2.1.2). Catalysed by fumarate hydratase, class II: fumC (EF513_07795).
Step 10: (S)-Malate <=> Oxaloacetate. (S)-Malate + NAD+ <=> Oxaloacetate + NADH + H+ (R00342, EC 1.1.1.37). Catalysed by malate dehydrogenase: mdh (EF513_03470), EF513_05725.

Reaction sequence 3
Step 1: Malonyl-[acyl-carrier protein] <=> Malonyl-[acp] methyl ester. S-Adenosyl-L-methionine + Malonyl-[acyl-carrier protein] <=> S-Adenosyl-L-homocysteine + Malonyl-[acp] methyl ester (R09543, EC 2.1.1.197). Catalysed by malonyl-CoA O-methyltransferase: EF513_05960.
Step 2: Malonyl-[acp] methyl ester <=> 3-Ketoglutaryl-[acp] methyl ester. Malonyl-[acp] methyl ester + Malonyl-[acyl-carrier protein] <=> 3-Ketoglutaryl-[acp] methyl ester + CO2 + Acyl-carrier protein (R10115, EC 2.3.1.179). Catalysed by 3-oxoacyl-[acyl-carrier-protein] synthase II: fabF.
Step 3: 3-Ketoglutaryl-[acp] methyl ester <=> 3-Hydroxyglutaryl-[acp] methyl ester. 3-Ketoglutaryl-[acp] methyl ester + NADPH + H+ <=> 3-Hydroxyglutaryl-[acp] methyl ester + NADP+ (R10116, EC 1.1.1.100). Catalysed by 3-oxoacyl-[acyl-carrier protein] reductase: fabG, EF513_02835.
Step 4: 3-Hydroxyglutaryl-[acp] methyl ester <=> Enoylglutaryl-[acp] methyl ester. 3-Hydroxyglutaryl-[acp] methyl ester <=> Enoylglutaryl-[acp] methyl ester + H2O (R10117, EC 4.2.1.59). Catalysed by 3-hydroxyacyl-[acyl-carrier-protein] dehydratase: fabZ.
Step 5: Enoylglutaryl-[acp] methyl ester <=> Glutaryl-[acp] methyl ester. Enoylglutaryl-[acp] methyl ester + NADPH + H+ <=> Glutaryl-[acp] methyl ester + NADP+ (R10118, EC 1.3.1.10). Catalysed by enoyl-[acyl-carrier protein] reductase I: fabI.
Step 6: Glutaryl-[acp] methyl ester <=> 3-Ketopimeloyl-[acp] methyl ester. Glutaryl-[acp] methyl ester + Malonyl-[acyl-carrier protein] <=> 3-Ketopimeloyl-[acp] methyl ester + CO2 + Acyl-carrier protein (R10119, EC 2.3.1.179). Catalysed by 3-oxoacyl-[acyl-carrier-protein] synthase II: fabF.
Step 7: 3-Ketopimeloyl-[acp] methyl ester <=> 3-Hydroxypimeloyl-[acp] methyl ester. 3-Ketopimeloyl-[acp] methyl ester + NADPH + H+ <=> 3-Hydroxypimeloyl-[acp] methyl ester + NADP+ (R10120, EC 1.1.1.100). Catalysed by 3-oxoacyl-[acyl-carrier protein] reductase: fabG, EF513_02835.
Step 8: 3-Hydroxypimeloyl-[acp] methyl ester <=> Enoylpimeloyl-[acp] methyl ester. 3-Hydroxypimeloyl-[acp] methyl ester <=> Enoylpimeloyl-[acp] methyl ester + H2O (R10121, EC 4.2.1.59). Catalysed by 3-hydroxyacyl-[acyl-carrier-protein] dehydratase: fabZ.
Step 9: Enoylpimeloyl-[acp] methyl ester <=> Pimeloyl-[acyl-carrier protein] methyl ester. Enoylpimeloyl-[acp] methyl ester + NADPH + H+ <=> Pimeloyl-[acyl-carrier protein] methyl ester + NADP+ (R10122, EC 1.3.1.10). Catalysed by enoyl-[acyl-carrier protein] reductase I: fabI.
Step 10: Pimeloyl-[acyl-carrier protein] methyl ester <=> Pimeloyl-[acyl-carrier protein]. Pimeloyl-[acyl-carrier protein] methyl ester + H2O <=> Pimeloyl-[acyl-carrier protein] + Methanol (R09725, EC 3.1.1.85). Catalysed by pimeloyl-[acyl-carrier protein] methyl ester esterase: EF513_05955.

Reaction sequence 4
Step 1: ADP <=> dADP. dADP + Thioredoxin disulfide + H2O <=> Thioredoxin + ADP (R02017, EC 1.17.4.1). Catalysed by ribonucleoside-diphosphate reductase alpha chain: EF513_06275; ribonucleoside-diphosphate reductase beta chain: EF513_06280.
Step 2: dADP <=> dATP. ATP + dADP <=> ADP + dATP (R01137, EC 2.7.4.6). Catalysed by nucleoside-diphosphate kinase: EF513_04475.
Step 3: New starting compound: GDP <=> dGDP. dGDP + Thioredoxin disulfide + H2O <=> GDP + Thioredoxin (R02019, EC 1.17.4.1). Catalysed by ribonucleoside-diphosphate reductase alpha chain: EF513_06275; ribonucleoside-diphosphate reductase beta chain: EF513_06280.
Step 4: dGDP <=> dGTP. ATP + dGDP <=> ADP + dGTP (R01857, EC 2.7.4.6). Catalysed by nucleoside-diphosphate kinase: EF513_04475.
Step 5: New starting compound: CDP <=> dCDP. dCDP + Thioredoxin disulfide + H2O <=> Thioredoxin + CDP (R02024, EC 1.17.4.1). Catalysed by ribonucleoside-diphosphate reductase alpha chain: EF513_06275; ribonucleoside-diphosphate reductase beta chain: EF513_06280.
Step 6: dCDP <=> dCTP. ATP + dCDP <=> ADP + dCTP (R02326, EC 2.7.4.6). Catalysed by nucleoside-diphosphate kinase: EF513_04475.
Step 7: New starting compound: UDP <=> dUDP. dUDP + Thioredoxin disulfide + H2O <=> Thioredoxin + UDP (R02018, EC 1.17.4.1). Catalysed by ribonucleoside-diphosphate reductase alpha chain: EF513_06275; ribonucleoside-diphosphate reductase beta chain: EF513_06280.
Step 8: dUDP <=> dUTP. ATP + dUDP <=> ADP + dUTP (R02331, EC 2.7.4.6). Catalysed by nucleoside-diphosphate kinase: EF513_04475.

Reaction sequence 5
Step 1: GTP <=> Formamidopyrimidine nucleoside triphosphate. GTP + H2O <=> Formamidopyrimidine nucleoside triphosphate (R00428, EC 3.5.4.16). Catalysed by GTP cyclohydrolase IA: folE (EF513_02070).
Step 2: Formamidopyrimidine nucleoside triphosphate <=> 2,5-Diaminopyrimidine nucleoside triphosphate. Formamidopyrimidine nucleoside triphosphate + H2O <=> 2,5-Diaminopyrimidine nucleoside triphosphate + Formate (R05046, EC 3.5.4.16). Catalysed by GTP cyclohydrolase IA: folE.
Step 3: 2,5-Diaminopyrimidine nucleoside triphosphate <=> 2,5-Diamino-6-(5'-triphosphoryl-3',4'-trihydroxy-2'-oxopentyl)-amino-4-oxopyrimidine (R05048, EC 3.5.4.16). Catalysed by GTP cyclohydrolase IA: folE.
Step 4: 2,5-Diamino-6-(5'-triphosphoryl-3',4'-trihydroxy-2'-oxopentyl)-amino-4-oxopyrimidine <=> 7,8-Dihydroneopterin 3'-triphosphate. 7,8-Dihydroneopterin 3'-triphosphate + H2O <=> 2,5-Diamino-6-(5'-triphosphoryl-3',4'-trihydroxy-2'-oxopentyl)-amino-4-oxopyrimidine (R04639, EC 3.5.4.16). Catalysed by GTP cyclohydrolase IA: folE.
Step 5: 7,8-Dihydroneopterin 3'-triphosphate <=> 6-Carboxy-5,6,7,8-tetrahydropterin. 7,8-Dihydroneopterin 3'-triphosphate + H2O <=> 6-Carboxy-5,6,7,8-tetrahydropterin + Acetaldehyde + Triphosphate (R09959, EC 4.1.2.50). Catalysed by 6-pyruvoyltetrahydropterin/6-carboxytetrahydropterin synthase: EF513_00745, EF513_02300.
Step 6: 6-Carboxy-5,6,7,8-tetrahydropterin <=> 7-Carboxy-7-carbaguanine. 6-Carboxy-5,6,7,8-tetrahydropterin <=> 7-Carboxy-7-carbaguanine + Ammonia (R10002, EC 4.3.99.3). Catalysed by 7-carboxy-7-deazaguanine synthase: EF513_00700.
Step 7: 7-Carboxy-7-carbaguanine <=> 7-Cyano-7-carbaguanine. 2 ATP + Ammonia + 7-Carboxy-7-carbaguanine <=> 2 AMP + 2 Diphosphate + 7-Cyano-7-carbaguanine (R09978, EC 6.3.4.20). Catalysed by 7-cyano-7-deazaguanine synthase: queC (EF513_06185).
Step 8: 7-Cyano-7-carbaguanine <=> 7-Aminomethyl-7-carbaguanine. 7-Aminomethyl-7-carbaguanine + 2 NADP+ <=> 7-Cyano-7-carbaguanine + 2 NADPH + 2 H+ (R07605, EC 1.7.1.13). Catalysed by 7-cyano-7-deazaguanine reductase: queF (EF513_05185).

Reaction sequence 6
Step 1: D-Fructose 6-phosphate <=> D-Glucosamine 6-phosphate. L-Glutamine + D-Fructose 6-phosphate <=> L-Glutamate + D-Glucosamine 6-phosphate (R00768, EC 2.6.1.16). Catalysed by glutamine---fructose-6-phosphate transaminase (isomerizing): glmS (EF513_03435).
Step 2: D-Glucosamine 6-phosphate <=> alpha-D-Glucosamine 1-phosphate. alpha-D-Glucosamine 1-phosphate <=> D-Glucosamine 6-phosphate (R02060, EC 5.4.2.10). Catalysed by phosphoglucosamine mutase: EF513_02595.
Step 3: alpha-D-Glucosamine 1-phosphate <=> N-Acetyl-alpha-D-glucosamine 1-phosphate. Acetyl-CoA + alpha-D-Glucosamine 1-phosphate <=> CoA + N-Acetyl-alpha-D-glucosamine 1-phosphate (R05332, EC 2.3.1.157). Catalysed by bifunctional UDP-N-acetylglucosamine pyrophosphorylase / glucosamine-1-phosphate N-acetyltransferase: glmU (EF513_01265).
Step 4: N-Acetyl-alpha-D-glucosamine 1-phosphate <=> UDP-N-acetyl-alpha-D-glucosamine. UTP + N-Acetyl-alpha-D-glucosamine 1-phosphate <=> Diphosphate + UDP-N-acetyl-alpha-D-glucosamine (R00416, EC 2.7.7.23). Catalysed by bifunctional UDP-N-acetylglucosamine pyrophosphorylase / glucosamine-1-phosphate N-acetyltransferase: glmU.
Step 5: UDP-N-acetyl-alpha-D-glucosamine <=> UDP-N-acetyl-3-(1-carboxyvinyl)-D-glucosamine. Phosphoenolpyruvate + UDP-N-acetyl-alpha-D-glucosamine <=> UDP-N-acetyl-3-(1-carboxyvinyl)-D-glucosamine + Orthophosphate (R00660, EC 2.5.1.7). Catalysed by UDP-N-acetylglucosamine 1-carboxyvinyltransferase: murA (EF513_01595).
Step 6: UDP-N-acetyl-3-(1-carboxyvinyl)-D-glucosamine <=> UDP-N-acetylmuramate. UDP-N-acetylmuramate + NAD+ <=> UDP-N-acetyl-3-(1-carboxyvinyl)-D-glucosamine + NADH + H+ (R03191, EC 1.3.1.98). Catalysed by UDP-N-acetylmuramate dehydrogenase: murB (EF513_02700). Alternatively: UDP-N-acetylmuramate + NADP+ <=> UDP-N-acetyl-3-(1-carboxyvinyl)-D-glucosamine + NADPH + H+ (R03192, EC 1.3.1.98). Catalysed by UDP-N-acetylmuramate dehydrogenase: murB.

Reaction sequence 7
Step 1: UDP <=> dUDP. Reaction R02018 (EF513_06275, EF513_06280), as in step 7 of reaction sequence 4.
Step 2: dUDP <=> dUTP. Reaction R02331 (EF513_04475), as in step 8 of reaction sequence 4.
Step 3: dUTP <=> dUMP. dUTP + H2O <=> dUMP + Diphosphate (R02100, EC 3.6.1.23). Catalysed by dUTP diphosphatase: EF513_02480.
Step 4: dUMP <=> dTMP. 5,10-Methylenetetrahydrofolate + dUMP + NADPH + H+ <=> Tetrahydrofolate + dTMP + NADP+ (R06613, EC 2.1.1.148). Catalysed by thymidylate synthase (FAD): EF513_05665.
Step 5: dTMP <=> dTDP. ATP + dTMP <=> ADP + dTDP (R02094, EC 2.7.4.9). Catalysed by dTMP kinase: tmk (EF513_03215).
Step 6: dTDP <=> dTTP. ATP + dTDP <=> ADP + dTTP (R02093, EC 2.7.4.6). Catalysed by nucleoside-diphosphate kinase: EF513_04475.

Reaction sequence 8
Step 1: UMP <=> UDP. ATP + UMP <=> ADP + UDP (R00158, EC 2.7.4.22). Catalysed by uridylate kinase: EF513_00670.
Step 2: UDP <=> UTP. ATP + UDP <=> ADP + UTP (R00156, EC 2.7.4.6). Catalysed by nucleoside-diphosphate kinase: EF513_04475.
Step 3: UTP <=> CTP. ATP + UTP + Ammonia <=> ADP + Orthophosphate + CTP (R00571, EC 6.3.4.2). Catalysed by CTP synthase: EF513_02755. Alternatively: ATP + UTP + L-Glutamine + H2O <=> ADP + Orthophosphate + CTP + L-Glutamate (R00573, EC 6.3.4.2). Catalysed by CTP synthase: EF513_02755.
Step 4: CTP <=> CDP. ATP + CDP <=> ADP + CTP (R00570, EC 2.7.4.6). Catalysed by nucleoside-diphosphate kinase: EF513_04475.

Reaction sequence 9
Step 1: D-Fructose 6-phosphate + D-Glyceraldehyde 3-phosphate <=> D-Erythrose 4-phosphate + D-Xylulose 5-phosphate (R01067, EC 2.2.1.1). Catalysed by transketolase: tkt (EF513_01455).
Step 2: D-Erythrose 4-phosphate + D-Fructose 6-phosphate <=> Sedoheptulose 7-phosphate + D-Glyceraldehyde 3-phosphate. Sedoheptulose 7-phosphate + D-Glyceraldehyde 3-phosphate <=> D-Erythrose 4-phosphate + D-Fructose 6-phosphate (R08575, EC 2.2.1.2). Catalysed by transaldolase: fsa (EF513_00475).
Step 3: Sedoheptulose 7-phosphate + D-Glyceraldehyde 3-phosphate <=> D-Ribose 5-phosphate + D-Xylulose 5-phosphate (R01641, EC 2.2.1.1). Catalysed by transketolase: tkt.
Step 4: D-Xylulose 5-phosphate <=> D-Ribulose 5-phosphate. D-Ribulose 5-phosphate <=> D-Xylulose 5-phosphate (R01529, EC 5.1.3.1). Catalysed by ribulose-phosphate 3-epimerase: EF513_00490.
Step 5: D-Ribulose 5-phosphate <=> D-Ribose 5-phosphate. D-Ribose 5-phosphate <=> D-Ribulose 5-phosphate (R01056, EC 5.3.1.6). Catalysed by ribose 5-phosphate isomerase B: EF513_04570.

Reaction sequence 10
Step 1: Pimeloyl-[acyl-carrier protein] <=> 8-Amino-7-oxononanoate. Pimeloyl-[acyl-carrier protein] + L-Alanine <=> 8-Amino-7-oxononanoate + Acyl-carrier protein + CO2 (R10124, EC 2.3.1.47). Catalysed by 8-amino-7-oxononanoate synthase: EF513_05950.
Step 2: New starting compound: Pimeloyl-CoA <=> 8-Amino-7-oxononanoate. Pimeloyl-CoA + L-Alanine <=> 8-Amino-7-oxononanoate + CoA + CO2 (R03210, EC 2.3.1.47). Catalysed by 8-amino-7-oxononanoate synthase: EF513_05950.
Step 3: 8-Amino-7-oxononanoate <=> 7,8-Diaminononanoate. S-Adenosyl-L-methionine + 8-Amino-7-oxononanoate <=> S-Adenosyl-4-methylthio-2-oxobutanoate + 7,8-Diaminononanoate (R03231, EC 2.6.1.62). Catalysed by adenosylmethionine---8-amino-7-oxononanoate aminotransferase: bioA (EF513_05940).
Step 4: 7,8-Diaminononanoate <=> Dethiobiotin. ATP + 7,8-Diaminononanoate + CO2 <=> ADP + Orthophosphate + Dethiobiotin (R03182, EC 6.3.3.3). Catalysed by dethiobiotin synthetase: bioD (EF513_05965).
Step 5: Dethiobiotin <=> Biotin. Dethiobiotin + Sulfur donor + 2 S-Adenosyl-L-methionine + 2 e- + 2 H+ <=> Biotin + 2 L-Methionine + 2 5'-Deoxyadenosine (R01078, EC 2.8.1.6). Catalysed by biotin synthase: bioB (EF513_05945).

Reaction sequence 11
Step 1: D-Glucose 1-phosphate <=> dTDP-glucose. dTTP + D-Glucose 1-phosphate <=> Diphosphate + dTDP-glucose (R02328, EC 2.7.7.24). Catalysed by glucose-1-phosphate thymidylyltransferase: rfbA (EF513_03910).
Step 2: dTDP-glucose <=> dTDP-4-oxo-6-deoxy-D-glucose. dTDP-glucose <=> dTDP-4-oxo-6-deoxy-D-glucose + H2O (R06513, EC 4.2.1.46). Catalysed by dTDP-glucose 4,6-dehydratase: rfbB (EF513_01950).
Step 3: dTDP-4-oxo-6-deoxy-D-glucose <=> dTDP-4-dehydro-beta-L-rhamnose (R06514, EC 5.1.3.13). Catalysed by dTDP-4-dehydrorhamnose 3,5-epimerase: rfbC (EF513_03915).
Step 4: dTDP-4-dehydro-beta-L-rhamnose <=> dTDP-L-rhamnose. dTDP-L-rhamnose + NADP+ <=> dTDP-4-dehydro-beta-L-rhamnose + NADPH + H+ (R02777, EC 1.1.1.133). Catalysed by dTDP-4-dehydrorhamnose reductase: rfbD (EF513_04740).

Reaction sequence 12
Step 1: Octanoyl-[acp] <=> [Lipoyl-carrier protein E2]-N6-octanoyl-L-lysine. Octanoyl-[acp] + Lipoyl-carrier protein E2 <=> [Lipoyl-carrier protein E2]-N6-octanoyl-L-lysine + Acyl-carrier protein (R12427, EC 2.3.1.181). Catalysed by lipoyl(octanoyl) transferase: lipB (EF513_04720).
Step 2: [Lipoyl-carrier protein E2]-N6-octanoyl-L-lysine <=> Enzyme N6-(dihydrolipoyl)lysine. [Lipoyl-carrier protein E2]-N6-octanoyl-L-lysine + [Fe-S] cluster scaffold protein carrying a [4Fe-4S]2+ cluster + 2 S-Adenosyl-L-methionine + 2 Reduced [2Fe-2S] ferredoxin + 8 H+ <=> Enzyme N6-(dihydrolipoyl)lysine + [Fe-S] cluster scaffold protein + 2 Hydrogen sulfide + 4 Fe2+ + 2 L-Methionine + 2 5'-Deoxyadenosine + 2 Oxidized [2Fe-2S] ferredoxin (R12423, EC 2.8.1.8). Catalysed by lipoyl synthase: lipA (EF513_00055).
Step 3: From the substrate of step 1: Octanoyl-[acp] <=> [Glycine cleavage system H]-N6-octanoyl-L-lysine. Octanoyl-[acp] + Glycine cleavage system H <=> [Glycine cleavage system H]-N6-octanoyl-L-lysine + Acyl-carrier protein (R12428, EC 2.3.1.181). Catalysed by lipoyl(octanoyl) transferase: lipB.

Name of this pathway: Metabolic pathways - Rickettsiales endosymbiont of Stachyamoeba lipophora
KEGG pathway ren01100
Class: Pathway map
